One subsystem of blankName (saracardoso/Metabolic_Models), a genome-scale metabolic model of Homo sapiens: 4034 reactions and 586 genes (part 19 of 21).

3581. MAR06351
   Na+ [extracellular] + uridine [extracellular] -> Na+ [cytosol] + uridine [cytosol]
   Genes: SLC28A2 or SLC28A1
   Evidence: PMID 12856181, 10772724 Closed in the default model.

3582. MAR07719
   uridine [cytosol] -> uridine [mitochondria]
   Genes: SLC29A1 Closed in the default model.

3583. MAR08862
   uridine [cytosol] -> uridine [nucleus] Closed in the default model.

3584. MAR07718
   uridine [cytosol] -> uridine [lysosome]
   Genes: SLC29A3 Closed in the default model.

3585. MAR06358
   2 Na+ [extracellular] + uridine [extracellular] -> 2 Na+ [cytosol] + uridine [cytosol]
   Genes: SLC28A3
   Evidence: PMID 12856181 Closed in the default model.

3586. Uridine Transport in via Proton Symport Reversible
   H+ [extracellular] + uridine [extracellular] -> H+ [cytosol] + uridine [cytosol]
   Genes: SLC28A3 Closed in the default model.

3587. MAR05039
   deoxyadenosine [extracellular] + Na+ [extracellular] -> deoxyadenosine [cytosol] + Na+ [cytosol]
   Genes: SLC28A1
   Evidence: PMID 12856181, 10772724 Closed in the default model.

3588. MAR06367
   deoxyadenosine [cytosol] -> deoxyadenosine [extracellular]
   Genes: SLC29A1 or SLC29A2
   Evidence: PMID 12838422, 12006583, 14747464, 16595656, 17187757, 17279066, 7479738 Closed in the default model.

3589. MAR06363
   deoxyadenosine [extracellular] + 2 Na+ [extracellular] -> deoxyadenosine [cytosol] + 2 Na+ [cytosol]
   Genes: SLC28A3
   Evidence: PMID 12856181 Closed in the default model.

3590. MAR05040
   deoxycytidine [extracellular] + Na+ [extracellular] -> deoxycytidine [cytosol] + Na+ [cytosol]
   Genes: SLC28A1
   Evidence: PMID 12856181, 10772724 Closed in the default model.

3591. MAR06368
   deoxycytidine [cytosol] <-> deoxycytidine [extracellular]
   Genes: SLC29A1 or SLC29A2
   Evidence: PMID 12838422, 12006583, 14747464, 16595656, 17187757, 17279066, 7479738

3592. MAR06364
   deoxycytidine [extracellular] + 2 Na+ [extracellular] -> deoxycytidine [cytosol] + 2 Na+ [cytosol]
   Genes: SLC28A3
   Evidence: PMID 12856181 Closed in the default model.

3593. MAR08475
   deoxycytidine [cytosol] <-> deoxycytidine [mitochondria]
   Genes: SLC29A1 or SLC29A2
   Evidence: PMID 12838422, 12006583, 14747464, 16595656, 17187757, 17279066, 7479738

3594. MAR08476
   deoxycytidine [cytosol] <-> deoxycytidine [nucleus]
   Genes: SLC29A1 or SLC29A2
   Evidence: PMID 12838422, 12006583, 14747464, 16595656, 17187757, 17279066, 7479738

3595. MAR05041
   deoxyguanosine [extracellular] + Na+ [extracellular] -> deoxyguanosine [cytosol] + Na+ [cytosol]
   Genes: SLC28A2
   Evidence: PMID 12856181, 10772724 Closed in the default model.

3596. MAR06366
   deoxyguanosine [cytosol] -> deoxyguanosine [extracellular]
   Genes: SLC29A1 or SLC29A2
   Evidence: PMID 12838422, 12006583, 14747464, 16595656, 17187757, 17279066, 7479738 Closed in the default model.

3597. MAR06359
   deoxyguanosine [extracellular] + 2 Na+ [extracellular] -> deoxyguanosine [cytosol] + 2 Na+ [cytosol]
   Genes: SLC28A3
   Evidence: PMID 12856181 Closed in the default model.

3598. MAR04997
   deoxyguanosine [cytosol] -> deoxyguanosine [mitochondria]
   Genes: SLC29A1 or SLC29A2
   Evidence: PMID 12006583, 16595656, 17187757, 3566277

3599. MAR05444
   ATP [cytosol] + H2O [cytosol] + S-glutathionyl-2-4-dinitrobenzene [cytosol] -> ADP [cytosol] + H+ [cytosol] + Pi [cytosol] + S-glutathionyl-2-4-dinitrobenzene [extracellular]
   Genes: ABCC5 Closed in the default model.

3600. MAR05445
   ATP [cytosol] + H2O [cytosol] + S-glutathionyl-ethacrynic acid [cytosol] -> ADP [cytosol] + H+ [cytosol] + Pi [cytosol] + S-glutathionyl-ethacrynic acid [extracellular]
   Genes: ABCC5 Closed in the default model.

3601. MAR05987
   Fe2+ [extracellular] + H+ [extracellular] -> Fe2+ [cytosol] + H+ [cytosol]
   Genes: SLC11A1 or SLC11A2 or SLC40A1
   Evidence: PMID 14530970

3602. MAR09197
   Fe2+ [cytosol] -> Fe2+ [extracellular]
   Genes: SLC40A1

3603. MAR05420
   Fe2+ [cytosol] -> Fe2+ [mitochondria]
   Genes: SLC25A37 or SLC25A28

3604. Transport of Iron (Fe2+), Mitochondrial
   Fe2+ [cytosol] + H+ [inner mitochondria] -> Fe2+ [mitochondria] + H+ [mitochondria]
   Evidence: PMID 10383398, 12755454 Closed in the default model.

3605. MAR05989
   H+ [extracellular] + zinc [extracellular] -> H+ [cytosol] + zinc [cytosol]
   Genes: SLC7A6 or SLC39A14 or SLC11A2 or SLC39A8 or SLC39A5 or SLC39A6 or SLC39A3 or SLC39A1 or SLC39A4 or SLC39A2 or SLC39A10
   Evidence: PMID 14530970 Closed in the default model.

3606. MAR06370
   zinc [cytosol] -> zinc [extracellular]
   Genes: SLC30A1
   Evidence: PMID 12748859 Closed in the default model.

3607. MAR06059
   H+ [extracellular] + thiamin [extracellular] -> H+ [cytosol] + thiamin [cytosol]
   Genes: SLC19A2 or SLC19A3
   Evidence: PMID 14770311 Closed in the default model.

3608. Transport of Thiamine
   ATP [cytosol] + H2O [cytosol] + thiamin [cytosol] -> ADP [cytosol] + H+ [cytosol] + Pi [cytosol] + thiamin [extracellular]
   Evidence: PMID 10964259, 8254515 Closed in the default model.

3609. Thiamine Transprot (Passive - Red Blood Cell)
   thiamin [extracellular] -> thiamin [cytosol]
   Evidence: PMID 21749716 Closed in the default model.

3610. Thiamine Transport in via Proton Antiport
   H+ [cytosol] + thiamin [extracellular] <-> H+ [extracellular] + thiamin [cytosol]
   Genes: SLC19A2 or SLC19A3

3611. MAR06110
   bilirubin [extracellular] + HCO3- [cytosol] + S-glutathionyl-ethacrynic acid [cytosol] -> bilirubin [cytosol] + HCO3- [extracellular] + S-glutathionyl-ethacrynic acid [extracellular]
   Genes: SLCO1A2 and SLCO1B3
   Evidence: PMID 14579113, 11076396 Closed in the default model.

3612. MAR06186
   HCO3- [cytosol] + prostaglandin D2 [extracellular] + S-glutathionyl-ethacrynic acid [cytosol] -> HCO3- [extracellular] + prostaglandin D2 [cytosol] + S-glutathionyl-ethacrynic acid [extracellular]
   Genes: SLCO1B1
   Evidence: PMID 14579113, 11076396 Closed in the default model.

3613. MAR06200
   HCO3- [cytosol] + prostaglandin F2alpha [extracellular] + S-glutathionyl-2-4-dinitrobenzene [cytosol] -> HCO3- [extracellular] + prostaglandin F2alpha [cytosol] + S-glutathionyl-2-4-dinitrobenzene [extracellular]
   Genes: SLCO1B1
   Evidence: PMID 14579113, 11076396 Closed in the default model.

3614. MAR06201
   HCO3- [cytosol] + prostaglandin F2alpha [extracellular] + S-glutathionyl-ethacrynic acid [cytosol] -> HCO3- [extracellular] + prostaglandin F2alpha [cytosol] + S-glutathionyl-ethacrynic acid [extracellular]
   Genes: SLCO1B1
   Evidence: PMID 14579113, 11076396 Closed in the default model.

3615. MAR06354
   deoxyinosine [extracellular] + Na+ [extracellular] -> deoxyinosine [cytosol] + Na+ [cytosol]
   Genes: SLC28A2 or SLC28A3
   Evidence: PMID 12856181, 10772724 Closed in the default model.

3616. MAR06369
   deoxyinosine [cytosol] -> deoxyinosine [extracellular]
   Genes: SLC29A1 or SLC29A2
   Evidence: PMID 12838422, 12006583, 14747464, 16595656, 17187757, 17279066, 7479738 Closed in the default model.

3617. MAR06365
   deoxyinosine [extracellular] + 2 Na+ [extracellular] -> deoxyinosine [cytosol] + 2 Na+ [cytosol]
   Genes: SLC28A3
   Evidence: PMID 12856181 Closed in the default model.

3618. MAR06991
   nitrite [cytosol] <-> nitrite [extracellular]

3619. Nitrite Dioxide Transport, Assumed Diffusion
   H+ [extracellular] + nitrite [extracellular] -> H+ [cytosol] + nitrite [cytosol] Closed in the default model.

3620. MAR07629, EC 3.6.3.8
   ATP [cytosol] + 2 Ca2+ [cytosol] + H2O [cytosol] -> ADP [cytosol] + 2 Ca2+ [extracellular] + H+ [cytosol] + Pi [cytosol]
   Genes: ATP2C1 or ATP2B4 or ATP2C2 or ATP2B3 or ATP2B1 or ATP2A3 or ATP2B2 or ATP2A2 or ATP2A1 Closed in the default model.

3621. Na+/Ca2+-NH4+ Antiport
   Ca2+ [extracellular] + 4 Na+ [cytosol] + NH4+ [extracellular] -> Ca2+ [cytosol] + 4 Na+ [extracellular] + NH4+ [cytosol]
   Genes: SLC24A1 or SLC24A2
   Evidence: PMID 10484410, 10662833, 11294880, 12379639, 14770312, 9478004 Closed in the default model.

3622. MAR07630
   Ca2+ [cytosol] + 3 Na+ [extracellular] -> Ca2+ [extracellular] + 3 Na+ [cytosol]
   Genes: SLC8A3 or SLC8A2 or SLC8A1 Closed in the default model.

3623. Calcium (Ca+2) Transport via Diffusion (Extracellular to Cytosol)
   Ca2+ [extracellular] -> Ca2+ [cytosol]
   Evidence: PMID 21749716 Closed in the default model.

3624. MAR07631
   Ca2+ [cytosol] + K+ [cytosol] + 4 Na+ [extracellular] -> Ca2+ [extracellular] + K+ [extracellular] + 4 Na+ [cytosol]
   Genes: SLC24A1 or SLC24A4 or SLC24A2 or SLC24A3 or SLC24A5 Closed in the default model.

3625. MAR07632
   Ca2+ [cytosol] + 4 Na+ [extracellular] + NH3 [cytosol] -> Ca2+ [extracellular] + 4 Na+ [cytosol] + NH3 [extracellular]
   Genes: SLC24A1 or SLC24A2 Closed in the default model.

3626. Ca ATPase, EC 3.6.3.6
   ATP [cytosol] + Ca2+ [cytosol] + H2O [cytosol] -> ADP [cytosol] + Ca2+ [extracellular] + H+ [extracellular] + Pi [cytosol]
   Genes: ATP2B4 or ATP2B3 or ATP2B1 or ATP2B2
   Evidence: PMID 7876199, 8396145 Closed in the default model.

3627. Transport of Homocarnosine
   Ca2+ [cytosol] + H+ [extracellular] + homocarnosine [cytosol] -> Ca2+ [extracellular] + H+ [cytosol] + homocarnosine [extracellular]
   Evidence: PMID 24514908 Closed in the default model.

3628. MAR07639
   D-aspartate [extracellular] + H+ [extracellular] + K+ [cytosol] + 3 Na+ [extracellular] -> D-aspartate [cytosol] + H+ [cytosol] + K+ [extracellular] + 3 Na+ [cytosol]
   Genes: SLC1A3 or SLC1A6 or SLC1A1 or SLC1A2 or SLC1A7 Closed in the default model.

3629. MAR07640
   D-aspartate [cytosol] <-> D-aspartate [peroxisome]

3630. D-Aspartate Transport, Extracellular
   D-aspartate [cytosol] <-> D-aspartate [extracellular]

3631. MAR07650
   ATP [cytosol] + estradiol-17beta 3-glucuronide [cytosol] + H2O [cytosol] -> ADP [cytosol] + estradiol-17beta 3-glucuronide [extracellular] + H+ [cytosol] + Pi [cytosol]
   Genes: ABCC4

3632. MAR07651
   estradiol-17beta 3-glucuronide [extracellular] + HCO3- [cytosol] -> estradiol-17beta 3-glucuronide [cytosol] + HCO3- [extracellular]
   Genes: SLCO1A2 or SLCO4A1 or SLCO1B3 or SLCO1B1 or SLCO1C1 Closed in the default model.

3633. MAR07649
   estradiol-17beta 3-glucuronide [cytosol] <-> estradiol-17beta 3-glucuronide [endoplasmic reticulum]
   Genes: SLCO1A2 or SLCO4A1 or SLCO1B3 or SLCO1B1 or SLCO1C1

3634. 17Beta-Estradiol 3-Glucosiduronic Acid Transport by ABCa8
   ATP [cytosol] + estradiol-17beta 3-glucuronide [extracellular] + H2O [cytosol] -> ADP [cytosol] + estradiol-17beta 3-glucuronide [cytosol] + H+ [cytosol] + Pi [cytosol]
   Genes: ABCA8 Closed in the default model.

3635. MAR07666
   biotin [extracellular] + H+ [extracellular] -> biotin [cytosol] + H+ [cytosol]
   Genes: SLC16A1

3636. MAR07665
   biotin [cytosol] -> biotin [nucleus] Closed in the default model.

3637. Release of Biotin Across the Basolatral Membrane
   biotin [cytosol] -> biotin [extracellular]
   Evidence: PMID 1953660, 21749321

3638. MAR07667
   ATP [cytosol] + biotin [extracellular] + H2O [cytosol] + 2 Na+ [extracellular] -> ADP [cytosol] + biotin [cytosol] + H+ [cytosol] + 2 Na+ [cytosol] + Pi [cytosol]
   Genes: SLC5A6 Closed in the default model.

3639. MAR09609
   biotin [extracellular] + 2 Na+ [extracellular] -> biotin [cytosol] + 2 Na+ [cytosol]
   Genes: SLC5A6 Closed in the default model.

3640. Biotin Transport via Sodium Symport
   ATP [cytosol] + biotin [extracellular] + H2O [cytosol] + Na+ [extracellular] -> ADP [cytosol] + biotin [cytosol] + H+ [cytosol] + Na+ [cytosol] + Pi [cytosol]
   Genes: SLC5A6
   Evidence: PMID 10329687, 10334869, 12646417, 15561972, 9516450 Closed in the default model.

3641. Biotin Uptake (Antiport)
   biotin [extracellular] + H+ [cytosol] -> biotin [cytosol] + H+ [extracellular]
   Genes: SLC19A3
   Evidence: PMID 14770311, 15623830 Closed in the default model.

3642. MAR08015
   vitamin D3 [cytosol] -> vitamin D3 [extracellular]

3643. MAR08076
   2 HCO3- [cytosol] + Na+ [cytosol] -> 2 HCO3- [extracellular] + Na+ [extracellular]
   Genes: SLC4A7 or SLC4A4 or SLC4A9 or SLC4A5 Closed in the default model.

3644. MAR08077
   3 HCO3- [cytosol] + Na+ [cytosol] -> 3 HCO3- [extracellular] + Na+ [extracellular]
   Genes: SLC4A7 or SLC4A4 or SLC4A9 or SLC4A5 Closed in the default model.

3645. MAR08364
   acetone [extracellular] + H+ [extracellular] -> acetone [cytosol] + H+ [cytosol]
   Genes: SLC16A7 or SLC16A3 or SLC16A1

3646. MAR08365
   acetone [cytosol] + H+ [inner mitochondria] -> acetone [mitochondria] + H+ [mitochondria]
   Genes: SLC16A1

3647. Free Diffusion
   acetone [mitochondria] -> acetone [extracellular]
   Evidence: PMID 4358819

3648. MAR08635
   bilirubin [extracellular] + HCO3- [cytosol] -> bilirubin [cytosol] + HCO3- [extracellular]
   Genes: SLCO1B1 Closed in the default model.

3649. MAR08922
   2 ATP [cytosol] + 2 H2O [cytosol] + 3 L-metanephrine [cytosol] -> 2 ADP [cytosol] + 2 H+ [cytosol] + 3 L-metanephrine [extracellular] + 2 Pi [cytosol]

3650. Transport of Metanephrine
   L-metanephrine [extracellular] -> L-metanephrine [cytosol]
   Evidence: PMID 24870542 Closed in the default model.

3651. Metanephrine Secretion via Secretory Vesicle (ATP Driven), EC 1.1.1.37
   ATP [cytosol] + H2O [cytosol] + L-metanephrine [cytosol] -> ADP [cytosol] + H+ [cytosol] + L-metanephrine [extracellular] + Pi [cytosol] Closed in the default model.

3652. MAR08923
   ATP [cytosol] + H2O [cytosol] + phylloquinone [extracellular] -> ADP [cytosol] + H+ [cytosol] + phylloquinone [cytosol] + Pi [cytosol] Closed in the default model.

3653. Transport of Vitamin K into Lymph
   phylloquinone [cytosol] -> phylloquinone [extracellular]
   Evidence: PMID 18841274 Closed in the default model.

3654. MAR08929
   D-proline [extracellular] + H+ [extracellular] -> D-proline [cytosol] + H+ [cytosol]
   Genes: SLC36A1 Closed in the default model.

3655. D-Proline Transport, Extracellular
   D-proline [cytosol] -> D-proline [extracellular] Closed in the default model.

3656. MAR08932
   HCO3- [cytosol] + prostaglandin D2 [extracellular] -> HCO3- [extracellular] + prostaglandin D2 [cytosol]
   Genes: SLCO2A1 Closed in the default model.

3657. MAR09178
   etiocholanolone [cytosol] <-> etiocholanolone [extracellular]

3658. MAR09180
   D-ornithine [cytosol] -> D-ornithine [extracellular] Closed in the default model.

3659. Transport of Ornithine, Extracellular Space
   D-ornithine [cytosol] + H+ [extracellular] <-> D-ornithine [extracellular] + H+ [cytosol]
   Evidence: PMID 12807890

3660. MAR09195
   creatinine [cytosol] <-> creatinine [extracellular]
   Genes: SLC22A2

3661. MAR09619
   creatinine [extracellular] + H+ [extracellular] -> creatinine [cytosol] + H+ [cytosol]
   Genes: SLC47A1 or SLC47A2 Closed in the default model.

3662. MAR09649
   coproporphyrin I [cytosol] <-> coproporphyrin I [extracellular]

3663. Transport by OATP1B Carriers into Extracellular Space
   coproporphyrin I [extracellular] + HCO3- [cytosol] -> coproporphyrin I [cytosol] + HCO3- [extracellular]
   Genes: SLCO1B3 or SLCO1B1
   Evidence: PMID 26383540 Closed in the default model.

3664. Transport by Atb Binding Cassette Transporter ABCc2 into Extracellular Space, EC 3.6.3.44
   ATP [cytosol] + coproporphyrin I [cytosol] + H2O [cytosol] -> ADP [cytosol] + coproporphyrin I [extracellular] + H+ [cytosol] + Pi [cytosol]
   Genes: ABCC2
   Evidence: PMID 19656454 Closed in the default model.

3665. MAR09650
   coproporphyrin III [cytosol] <-> coproporphyrin III [extracellular]

3666. Transport by OATP1B Carriers into Extracellular Space, EC 3.6.3.44
   coproporphyrin III [extracellular] + HCO3- [cytosol] -> coproporphyrin III [cytosol] + HCO3- [extracellular]
   Genes: SLCO1B3 or SLCO1B1 or SLCO2B1
   Evidence: PMID 26383540 Closed in the default model.

3667. Transport by Atb Binding Cassette Transporter ABCc2 into Extracellular Space
   ATP [cytosol] + coproporphyrin III [cytosol] + H2O [cytosol] -> ADP [cytosol] + coproporphyrin III [extracellular] + H+ [cytosol] + Pi [cytosol]
   Genes: ABCC2 or ABCB6
   Evidence: PMID 19656454, 25573285 Closed in the default model.

3668. MAR02116
   vitamin D3 [cytosol] + H+ [inner mitochondria] -> H+ [mitochondria] + vitamin D3 [mitochondria]
   Genes: FOSL1 Closed in the default model.

3669. Vitamin D3 Transport from Mitochondria
   vitamin D3 [mitochondria] -> vitamin D3 [cytosol] Closed in the default model.

3670. Vitamin D3 Transport in Mitochondria
   vitamin D3 [cytosol] -> vitamin D3 [mitochondria] Closed in the default model.

3671. MAR02127
   calcitriol [cytosol] -> calcitriol [mitochondria] Closed in the default model.

3672. MAR02141, EC 1.14.13.126
   calcitriol + H+ + NADPH + O2 -> calcitetrol + H2O + NADP+  (mitochondria)
   Genes: CYP24A1 Closed in the default model.

3673. MAR04743
   5-aminolevulinate [cytosol] <-> 5-aminolevulinate [mitochondria]

3674. MAR06332
   ATP [mitochondria] + dADP [cytosol] -> ATP [cytosol] + dADP [mitochondria]
   Genes: SLC25A19
   Evidence: PMID 14598172

3675. MAR07804
   dADP [mitochondria] + dCDP [cytosol] <-> dADP [cytosol] + dCDP [mitochondria]
   Genes: SLC25A19

3676. MAR06335
   ADP [mitochondria] + dADP [cytosol] -> ADP [cytosol] + dADP [mitochondria]
   Genes: SLC25A19
   Evidence: PMID 14598172

3677. MAR07806
   dADP [mitochondria] + dGDP [cytosol] <-> dADP [cytosol] + dGDP [mitochondria]
   Genes: SLC25A19

3678. MAR07812
   dADP [cytosol] + dUDP [mitochondria] <-> dADP [mitochondria] + dUDP [cytosol]
   Genes: SLC25A19

3679. MAR07820
   dADP [cytosol] + dTDP [mitochondria] <-> dADP [mitochondria] + dTDP [cytosol]
   Genes: SLC25A19

3680. MAR07831
   dADP [mitochondria] + dUTP [cytosol] -> dADP [cytosol] + dUTP [mitochondria]
   Genes: SLC25A19

3681. MAR07838
   dADP [mitochondria] + dTTP [cytosol] -> dADP [cytosol] + dTTP [mitochondria]
   Genes: SLC25A19

3682. MAR07844
   dADP [mitochondria] + dCTP [cytosol] -> dADP [cytosol] + dCTP [mitochondria]
   Genes: SLC25A19

3683. MAR07847
   dADP [mitochondria] + dGTP [cytosol] -> dADP [cytosol] + dGTP [mitochondria]
   Genes: SLC25A19

3684. MAR07854
   dADP [mitochondria] + dATP [cytosol] -> dADP [cytosol] + dATP [mitochondria]
   Genes: SLC25A19

3685. MAR07808
   dTDP [cytosol] + dUDP [mitochondria] <-> dTDP [mitochondria] + dUDP [cytosol]
   Genes: SLC25A19

3686. MAR07818
   dGDP [cytosol] + dTDP [mitochondria] <-> dGDP [mitochondria] + dTDP [cytosol]
   Genes: SLC25A19

3687. MAR07810
   dGDP [cytosol] + dUDP [mitochondria] <-> dGDP [mitochondria] + dUDP [cytosol]
   Genes: SLC25A19

3688. MAR07824
   dCDP [mitochondria] + dGDP [cytosol] <-> dCDP [cytosol] + dGDP [mitochondria]
   Genes: SLC25A19

3689. MAR07814
   dCDP [cytosol] + dUDP [mitochondria] <-> dCDP [mitochondria] + dUDP [cytosol]
   Genes: SLC25A19

3690. MAR07822
   dCDP [cytosol] + dTDP [mitochondria] <-> dCDP [mitochondria] + dTDP [cytosol]
   Genes: SLC25A19

3691. MAR07830
   dATP [cytosol] + dCDP [mitochondria] -> dATP [mitochondria] + dCDP [cytosol]
   Genes: SLC25A19

3692. MAR07825
   ADP [mitochondria] + dCDP [cytosol] -> ADP [cytosol] + dCDP [mitochondria]
   Genes: SLC25A19

3693. MAR07832
   dCDP [mitochondria] + dUTP [cytosol] -> dCDP [cytosol] + dUTP [mitochondria]
   Genes: SLC25A19

3694. MAR07826
   ATP [mitochondria] + dCDP [cytosol] -> ATP [cytosol] + dCDP [mitochondria]
   Genes: SLC25A19

3695. MAR07840
   dCDP [mitochondria] + dTTP [cytosol] -> dCDP [cytosol] + dTTP [mitochondria]
   Genes: SLC25A19

3696. MAR07841
   dCDP [mitochondria] + dCTP [cytosol] -> dCDP [cytosol] + dCTP [mitochondria]
   Genes: SLC25A19

3697. MAR07852
   dCDP [mitochondria] + dGTP [cytosol] -> dCDP [cytosol] + dGTP [mitochondria]
   Genes: SLC25A19

3698. MAR07815
   ATP [mitochondria] + dTDP [cytosol] -> ATP [cytosol] + dTDP [mitochondria]
   Genes: SLC25A19

3699. MAR07827
   dTDP [mitochondria] + dUTP [cytosol] -> dTDP [cytosol] + dUTP [mitochondria]
   Genes: SLC25A19

3700. MAR07816
   ADP [mitochondria] + dTDP [cytosol] -> ADP [cytosol] + dTDP [mitochondria]
   Genes: SLC25A19

3701. MAR07836
   dTDP [mitochondria] + dTTP [cytosol] -> dTDP [cytosol] + dTTP [mitochondria]
   Genes: SLC25A19

3702. MAR07856
   dTDP [cytosol] -> dTDP [nucleus] Closed in the default model.

3703. MAR07848
   dATP [cytosol] + dTDP [mitochondria] -> dATP [mitochondria] + dTDP [cytosol]
   Genes: SLC25A19

3704. MAR07850
   dGTP [cytosol] + dTDP [mitochondria] -> dGTP [mitochondria] + dTDP [cytosol]
   Genes: SLC25A19

3705. MAR06334
   ATP [mitochondria] + dUDP [cytosol] -> ATP [cytosol] + dUDP [mitochondria]
   Genes: SLC25A19
   Evidence: PMID 14598172

3706. MAR07828
   dUDP [mitochondria] + dUTP [cytosol] -> dUDP [cytosol] + dUTP [mitochondria]
   Genes: SLC25A19

3707. MAR06337
   ADP [mitochondria] + dUDP [cytosol] -> ADP [cytosol] + dUDP [mitochondria]
   Genes: SLC25A19
   Evidence: PMID 14598172

3708. MAR07835
   dTTP [cytosol] + dUDP [mitochondria] -> dTTP [mitochondria] + dUDP [cytosol]
   Genes: SLC25A19

3709. MAR07858
   dUDP [cytosol] <-> dUDP [nucleus]

3710. MAR07839
   dATP [cytosol] + dUDP [mitochondria] -> dATP [mitochondria] + dUDP [cytosol]
   Genes: SLC25A19

3711. MAR07842
   dCTP [cytosol] + dUDP [mitochondria] -> dCTP [mitochondria] + dUDP [cytosol]
   Genes: SLC25A19

3712. MAR07849
   dGTP [cytosol] + dUDP [mitochondria] -> dGTP [mitochondria] + dUDP [cytosol]
   Genes: SLC25A19

3713. MAR07829
   dGDP [mitochondria] + dUTP [cytosol] -> dGDP [cytosol] + dUTP [mitochondria]
   Genes: SLC25A19

3714. MAR06333
   ATP [mitochondria] + dGDP [cytosol] -> ATP [cytosol] + dGDP [mitochondria]
   Genes: SLC25A19
   Evidence: PMID 14598172

3715. MAR07837
   dGDP [mitochondria] + dTTP [cytosol] -> dGDP [cytosol] + dTTP [mitochondria]
   Genes: SLC25A19

3716. MAR06336
   ADP [mitochondria] + dGDP [cytosol] -> ADP [cytosol] + dGDP [mitochondria]
   Genes: SLC25A19
   Evidence: PMID 14598172

3717. MAR07843
   dCTP [cytosol] + dGDP [mitochondria] -> dCTP [mitochondria] + dGDP [cytosol]
   Genes: SLC25A19

3718. MAR07851
   dGDP [mitochondria] + dGTP [cytosol] -> dGDP [cytosol] + dGTP [mitochondria]
   Genes: SLC25A19

3719. MAR07853
   dATP [cytosol] + dGDP [mitochondria] -> dATP [mitochondria] + dGDP [cytosol]
   Genes: SLC25A19

3720. MAR09179
   D-ornithine [cytosol] -> D-ornithine [peroxisome] Closed in the default model.

3721. Transport of Ornithine, Peroxisomal
   D-ornithine [peroxisome] + H+ [cytosol] <-> D-ornithine [cytosol] + H+ [peroxisome]
   Evidence: PMID 12807890

3722. MAR05424
   N-acetylneuraminate [cytosol] <-> N-acetylneuraminate [nucleus]

3723. MAR08828
   PI pool [cytosol] <-> PI pool [nucleus]

3724. MAR08894
   GMP [cytosol] -> GMP [nucleus] Closed in the default model.

3725. MAR07196
   H+ [cytosol] + N-acetylneuraminate [cytosol] <-> H+ [lysosome] + N-acetylneuraminate [lysosome]
   Genes: SLC17A5

3726. MAR07727
   GMP [cytosol] -> GMP [lysosome] Closed in the default model.

3727. MAR07331
   GMP [cytosol] <-> GMP [Golgi apparatus]

3728. MAR07733
   GDP-L-fucose [cytosol] + GMP [Golgi apparatus] <-> GDP-L-fucose [Golgi apparatus] + GMP [cytosol]
   Genes: SLC35C1

3729. MAR01672
   7alpha-hydroxycholest-4-en-3-one [cytosol] -> 7alpha-hydroxycholest-4-en-3-one [endoplasmic reticulum]
   Evidence: PMID 12543708 Closed in the default model.

3730. Active Transport
   7alpha-hydroxycholest-4-en-3-one [endoplasmic reticulum] + ATP [endoplasmic reticulum] + H2O [endoplasmic reticulum] -> 7alpha-hydroxycholest-4-en-3-one [cytosol] + ADP [endoplasmic reticulum] + H+ [endoplasmic reticulum] + Pi [endoplasmic reticulum]
   Evidence: PMID 12543708 Closed in the default model.

3731. Transport of 7Alpha-Hydroxycholest-4-En-3-One, Active Transport
   7alpha-hydroxycholest-4-en-3-one [cytosol] + ATP [cytosol] + H2O [cytosol] -> ADP [cytosol] + H+ [cytosol] + Pi [cytosol] + 7alpha-hydroxycholest-4-en-3-one [extracellular]
   Genes: ABCB11 or ABCC3 or ABCC11
   Evidence: PMID 19498215 Closed in the default model.

3732. Transport of 7Alpha-Hydroxycholest-4-En-3-One, Sodium Symport
   7alpha-hydroxycholest-4-en-3-one [cytosol] + Na+ [cytosol] -> Na+ [extracellular] + 7alpha-hydroxycholest-4-en-3-one [extracellular]
   Genes: SLC10A1
   Evidence: PMID 19498215 Closed in the default model.

3733. MAR05203
   apoB100 [cytosol] -> apoB100 [endoplasmic reticulum]
   Evidence: PMID 12006608 Closed in the default model.

3734. MAR05211
   apoE [cytosol] -> apoE [endoplasmic reticulum]
   Evidence: PMID 12006608 Closed in the default model.

3735. MAR09177
   etiocholanolone [cytosol] <-> etiocholanolone [endoplasmic reticulum]

3736. Transport of 3Alpha-Hydroxy-5Beta-Androstan-17-One, Endoplasmatic Reticulum
   ATP [cytosol] + etiocholanolone [endoplasmic reticulum] + H2O [cytosol] -> ADP [cytosol] + etiocholanolone [cytosol] + H+ [cytosol] + Pi [cytosol]
   Evidence: PMID 15290871 Closed in the default model.

3737. Transport of 3Alpha-Hydroxy-5Beta-Androstan-17-One, Extracellular
   ATP [cytosol] + etiocholanolone [cytosol] + H2O [cytosol] -> ADP [cytosol] + etiocholanolone [extracellular] + H+ [cytosol] + Pi [cytosol]
   Genes: ABCB1
   Evidence: PMID 15290871 Closed in the default model.

3738. Transport of Pristanoyl Coenzyme A, Peroxisomal
   Pristanoyl Coenzyme A [peroxisome] <-> Pristanoyl Coenzyme A [cytosol]

3739. Transport of Pristanoylcoa from Cytosol to Peroxisomes.
   ATP [cytosol] + H2O [cytosol] + Pristanoyl Coenzyme A [cytosol] -> ADP [cytosol] + H+ [cytosol] + Pi [cytosol] + Pristanoyl Coenzyme A [peroxisome]
   Genes: ABCD3
   Evidence: PMID 11356164

3740. Phosphatidylserine Flippase
   ATP [cytosol] + H2O [cytosol] + PS-LD pool [extracellular] -> ADP [cytosol] + H+ [cytosol] + Pi [cytosol] + PS-LD pool [cytosol]
   Genes: ATP8A1 or ATP10A
   Evidence: PMID 10198212, 10856717, 11353404 Closed in the default model.

3741. Phosphatidylserine Flippase
   ATP [cytosol] + H2O [cytosol] + PS-LD pool [cytosol] -> ADP [cytosol] + H+ [cytosol] + Pi [cytosol] + PS-LD pool [mitochondria]
   Genes: ATP8A1 or ATP10A
   Evidence: PMID 10198212, 10856717, 11353404 Closed in the default model.

3742. Phosphatidylserine Transport by ABCa1
   ATP [cytosol] + H2O [cytosol] + PS-LD pool [cytosol] -> ADP [cytosol] + H+ [cytosol] + Pi [cytosol] + PS-LD pool [extracellular]
   Genes: ABCA1

3743. Transport of Phosphatidylserine, EC 2.7.8.8
   PS-LD pool [extracellular] -> PS-LD pool [cytosol] Closed in the default model.

3744. Cholesterol Ester Transporter
   cholesterol-ester pool [extracellular] <-> cholesterol-ester pool [cytosol]
   Evidence: PMID 12840657

3745. Transport of Cholesterol Ester
   cholesterol-ester pool [cytosol] -> cholesterol-ester pool [extracellular] Closed in the default model.

3746. Free Diffusion
   HCO3- [cytosol] -> HCO3- [mitochondria]
   Evidence: PMID 911815 Closed in the default model.

3747. Release of B12 by SIMPle Diffusion
   cobamide-coenzyme [cytosol] -> cobamide-coenzyme [extracellular] Closed in the default model.

3748. Transport of Adenosylcobalamin into the Intestine
   cobamide-coenzyme [extracellular] -> cobamide-coenzyme [cytosol]
   Genes: CUBN and CBLIF and AMN
   Evidence: PMID 19832808 Closed in the default model.

3749. Transport of Glycylproline by the Apical Pept1 Amino Acid Transporters
   H+ [extracellular] + Glycylproline [extracellular] -> H+ [cytosol] + Glycylproline [cytosol]
   Genes: SLC15A1
   Evidence: PMID 7858848, 14965252, 14977407, 10330047 Closed in the default model.

3750. Transport of Glycylproline
   Glycylproline [cytosol] -> Glycylproline [extracellular]
   Evidence: PMID 24870542 Closed in the default model.

3751. Hydrolysis of Prolylglycine
   H2O + Glycylproline -> glycine + proline  (cytosol)
   Genes: PEPD
   Evidence: PMID 14580160, 2317925, 18340504 Closed in the default model.

3752. Transport of Leucylleucine by the Apical Pept1 Amino Acid Transporters
   H+ [extracellular] + Leucylleucine [extracellular] -> H+ [cytosol] + Leucylleucine [cytosol]
   Genes: SLC15A1
   Evidence: PMID 7858848, 14965252, 14977407, 10330047 Closed in the default model.

3753. Transport of Leucylleucine, Reversible
   Leucylleucine [cytosol] <-> Leucylleucine [extracellular]
   Evidence: PMID 24870542

3754. Transport of Prolylglycine by the Apical Pept1 Amino Acid Transporters
   H+ [extracellular] + L-Prolinylglycine [extracellular] -> H+ [cytosol] + L-Prolinylglycine [cytosol]
   Genes: SLC15A1
   Evidence: PMID 7858848, 14965252, 14977407, 10330047 Closed in the default model.

3755. Hydrolysis of Glycylproline
   H2O + L-Prolinylglycine -> glycine + proline  (cytosol)
   Genes: PEPD
   Evidence: PMID 15552267 Closed in the default model.

3756. Transport of Prolylglycine
   L-Prolinylglycine [cytosol] -> L-Prolinylglycine [extracellular]
   Evidence: PMID 24870542 Closed in the default model.

3757. Vitamin Transport by ABCa4
   ATP [cytosol] + H2O [cytosol] + retinal [extracellular] -> ADP [cytosol] + H+ [cytosol] + Pi [cytosol] + retinal [cytosol]
   Genes: ABCA4 Closed in the default model.

3758. Transport of Retinal
   retinal [cytosol] <-> retinal [extracellular]
   Evidence: PMID 24870542

3759. Transport of O-Propanoylcarnitine
   Na+ [cytosol] + O-propanoylcarnitine [cytosol] -> Na+ [extracellular] + O-propanoylcarnitine [extracellular]
   Genes: SLC22A5

3760. Transport of O-Propanoylcarnitine
   O-propanoylcarnitine [extracellular] -> O-propanoylcarnitine [cytosol] Closed in the default model.

3761. Transport of O-Propanoylcarnitine, Sodium Symport
   O-propanoylcarnitine [cytosol] -> O-propanoylcarnitine [extracellular] Closed in the default model.

3762. Transport of 6Z,9Z-Octadecadienoylcarnitine
   (6Z,9Z)-octadecadienoylcarnitine [cytosol] + Na+ [cytosol] -> Na+ [extracellular] + (6Z,9Z)-octadecadienoylcarnitine [extracellular]
   Genes: SLC22A5 Closed in the default model.

3763. Transport of 6Z,9Z-Octadecadienoylcarnitine
   (6Z,9Z)-octadecadienoylcarnitine [extracellular] -> (6Z,9Z)-octadecadienoylcarnitine [cytosol] Closed in the default model.

3764. Transport of L-Oleoylcarnitine
   Na+ [cytosol] + octadecenoylcarnitine(5) [cytosol] -> Na+ [extracellular] + octadecenoylcarnitine(5) [extracellular]
   Genes: SLC22A5 Closed in the default model.

3765. Transport of L-Oleoylcarnitine
   octadecenoylcarnitine(5) [extracellular] <-> octadecenoylcarnitine(5) [cytosol]

3766. Transport of O-Octadecanoyl-R-Carnitine
   Na+ [cytosol] + stearoylcarnitine [cytosol] -> Na+ [extracellular] + stearoylcarnitine [extracellular]
   Genes: SLC22A5 Closed in the default model.

3767. Transport of O-Octadecanoyl-R-Carnitine
   stearoylcarnitine [extracellular] <-> stearoylcarnitine [cytosol]

3768. Transport of Palmitoleoyl-Carnitine
   Na+ [cytosol] + palmitoleoyl-carnitine [cytosol] -> Na+ [extracellular] + palmitoleoyl-carnitine [extracellular]
   Genes: SLC22A5 Closed in the default model.

3769. Transport of Palmitoleoyl-Carnitine
   palmitoleoyl-carnitine [extracellular] -> palmitoleoyl-carnitine [cytosol] Closed in the default model.

3770. Transport of Elaidic Carnitine, Sodium Symport, EC 3.1.1.4
   (9E)-octadecenoylcarnitine [cytosol] + Na+ [cytosol] -> Na+ [extracellular] + (9E)-octadecenoylcarnitine [extracellular] Closed in the default model.

3771. Transport of Elaidic Carnitine by Diffusion
   (9E)-octadecenoylcarnitine [cytosol] <-> (9E)-octadecenoylcarnitine [extracellular]

3772. Transport of Elaidic Carnitine
   (9E)-octadecenoylcarnitine [extracellular] -> (9E)-octadecenoylcarnitine [cytosol] Closed in the default model.

3773. Transport of Tetradecanoyl Carnitine, Sodium Symport, EC 3.1.1.4
   Na+ [cytosol] + tetradecenoylcarnitine(5) [cytosol] -> Na+ [extracellular] + tetradecenoylcarnitine(5) [extracellular] Closed in the default model.

3774. Transport of Tetradecanoyl Carnitine
   tetradecenoylcarnitine(5) [extracellular] <-> tetradecenoylcarnitine(5) [cytosol]

3775. Transport of 12-Hydroperoxyeicosa-5, 8, 10, 14-Tetraenoate, by FATP, EC 3.1.1.4
   12(S)-HPETE [cytosol] + ATP [cytosol] + H2O [cytosol] -> 12(S)-HPETE [extracellular] + ADP [cytosol] + H+ [cytosol] + Pi [cytosol]
   Evidence: PMID 9831619, 5555776, 23104810 Closed in the default model.

3776. Transport of 12-Hydroperoxyeicosa-5, 8, 10, 14-Tetraenoate, by Diffusion
   12(S)-HPETE [extracellular] -> 12(S)-HPETE [cytosol]
   Evidence: PMID 17494091, 17164132, 8593700

3777. Transport of 15(S)-HPETE, Active Transport, EC 3.1.1.4
   15(S)-HPETE [cytosol] + ATP [cytosol] + H2O [cytosol] -> ADP [cytosol] + H+ [cytosol] + Pi [cytosol] + 15(S)-HPETE [extracellular]
   Evidence: PMID 23104810 Closed in the default model.

3778. Transport of 15(S)-HPETE, Diffusion
   15(S)-HPETE [extracellular] -> 15(S)-HPETE [cytosol]
   Evidence: PMID 17494091, 17164132, 8593700

3779. Transport of 5-Amino-4-Oxopentanoate, Proton Symport, EC 3.1.1.4
   5-aminolevulinate [cytosol] + 2 H+ [cytosol] <-> 2 H+ [extracellular] + 5-aminolevulinate [extracellular]
   Evidence: PMID 11752223

3780. 5-Aminolevulinate Transport in via Proton Symport
   H+ [extracellular] + 5-aminolevulinate [extracellular] -> 5-aminolevulinate [cytosol] + H+ [cytosol]
   Evidence: PMID 21749716 Closed in the default model.

3781. Transport of 11, 12-EET, FATP
   11,12-EET [cytosol] + ATP [cytosol] + H2O [cytosol] -> ADP [cytosol] + H+ [cytosol] + Pi [cytosol] + 11,12-EET [extracellular]
   Evidence: PMID 23104810

3782. Transport of 11, 12-EET, Diffusion
   11,12-EET [extracellular] -> 11,12-EET [cytosol]
   Evidence: PMID 17494091, 17164132, 8593700 Closed in the default model.

3783. Transport of 14, 15-EET, Active Transport
   14,15-EET [cytosol] + ATP [cytosol] + H2O [cytosol] -> ADP [cytosol] + H+ [cytosol] + Pi [cytosol] + 14,15-EET [extracellular]
   Evidence: PMID 9831619, 5555776, 23104810

3784. Transport of 14, 15-EET, Diffusion
   14,15-EET [extracellular] -> 14,15-EET [cytosol]
   Evidence: PMID 17494091, 17164132, 8593700 Closed in the default model.

3785. Transport of 12S-HHT, FATP
   12(S)-HHT [cytosol] + ATP [cytosol] + H2O [cytosol] -> ADP [cytosol] + H+ [cytosol] + Pi [cytosol] + 12(S)-HHT [extracellular]
   Evidence: PMID 24653705, 9831619, 5555776, 23104810

3786. Transport of 12S-HHT by Diffusion
   12(S)-HHT [extracellular] -> 12(S)-HHT [cytosol]
   Evidence: PMID 17494091, 17164132, 8593700 Closed in the default model.

3787. Transport of 15-Hydroxy- (8Z, 11Z, 13E)-Eicosatrienoate, Active Transport
   15(S)-HETrE [cytosol] + ATP [cytosol] + H2O [cytosol] -> ADP [cytosol] + H+ [cytosol] + Pi [cytosol] + 15(S)-HETrE [extracellular]
   Evidence: PMID 24653705, 9831619, 5555776, 23104810

3788. Transport of 15-Hydroxy- (8Z, 11Z, 13E)-Eicosatrienoate, Active
   ATP [cytosol] + H2O [cytosol] + 15(S)-HETrE [extracellular] -> 15(S)-HETrE [cytosol] + ADP [cytosol] + H+ [cytosol] + Pi [cytosol]
   Genes: SLC27A5 or SLC27A6 or SLC27A1 or SLC27A2 or SLC27A3 or SLC27A4
   Evidence: PMID 16868315, 17901542, 16357361, 17495600 Closed in the default model.

3789. Transport of 15(S)-HEPE, Active Transport
   15(S)-HEPE [cytosol] + ATP [cytosol] + H2O [cytosol] -> ADP [cytosol] + H+ [cytosol] + Pi [cytosol] + 15(S)-HEPE [extracellular]
   Evidence: PMID 24653705, 9831619, 5555776, 23104810

3790. Transport of 15(S)-HEPE, Diffusion
   15(S)-HEPE [extracellular] -> 15(S)-HEPE [cytosol]
   Evidence: PMID 17494091, 17164132, 8593700 Closed in the default model.

3791. Transport of 14, 15-DIHETE, Active Transport
   14,15-DiHETE [cytosol] + ATP [cytosol] + H2O [cytosol] -> ADP [cytosol] + H+ [cytosol] + Pi [cytosol] + 14,15-DiHETE [extracellular]
   Evidence: PMID 24653705, 9831619, 5555776, 23104810 Closed in the default model.

3792. Transport of 14, 15-DIHETE, Diffusion
   14,15-DiHETE [extracellular] -> 14,15-DiHETE [cytosol]
   Evidence: PMID 17494091, 17164132, 8593700

3793. Malonate Transport, Antiport with Chloride
   chloride [extracellular] + malonate [cytosol] -> chloride [cytosol] + malonate [extracellular]
   Evidence: PMID 3627105 Closed in the default model.

3794. Transport of L-Cysteate, Taurine Transport System
   chloride [extracellular] + 2 Na+ [extracellular] + L-cysteate [extracellular] -> chloride [cytosol] + L-cysteate [cytosol] + 2 Na+ [cytosol]
   Evidence: PMID 4716833 Closed in the default model.

3795. Transport of L-Cysteate, Diffusion
   L-cysteate [cytosol] -> L-cysteate [mitochondria] Closed in the default model.

3796. Secretion of P-Cresol Sulfate
   P-Cresol Sulfate [cytosol] -> P-Cresol Sulfate [extracellular]
   Evidence: PMID 21343587 Closed in the default model.

3797. Uptake of P-Cresol Sulfate
   P-Cresol Sulfate [extracellular] -> P-Cresol Sulfate [cytosol]
   Evidence: PMID 21343587 Closed in the default model.

3798. 3-Hydroxycinnamic Acid Uptake
   3-Hydroxycinnamic Acid [extracellular] -> 3-Hydroxycinnamic Acid [cytosol]
   Evidence: PMID 12904817 Closed in the default model.

3799. 3-Hydroxycinanmic Acid Secretion
   3-Hydroxycinnamic Acid [cytosol] -> 3-Hydroxycinnamic Acid [extracellular]
   Evidence: PMID 12904817 Closed in the default model.

Subsystem: Transport reactions